One subsystem of GeneralModelUpdatedV2 (HelikarLab/COMO), a genome-scale metabolic model of Homo sapiens: 2652 reactions and 291 genes (part 6 of 20).

- L-Asparagine [cytosol] + L-Tyrosine [extracellular space] <=> L-Asparagine [extracellular space] + L-Tyrosine [cytosol]. Amino Acid-Polyamine-Organocation (Apc) Tcdb:2.A.3.8.1, encoded by SLC7A5. PMID 14770309, 14770310.
- L-Asparagine [cytosol] + L-Cysteine [extracellular space] <=> L-Asparagine [extracellular space] + L-Cysteine [cytosol]. Amino Acid-Polyamine-Organocation (Apc) Tcdb:2.A.3.8.1, encoded by SLC7A5. PMID 14770309, 14770310.
- L-Asparagine [cytosol] + L-Leucine [extracellular space] <=> L-Asparagine [extracellular space] + L-Leucine [cytosol]. Amino Acid-Polyamine-Organocation (Apc) Tcdb:2.A.3.8.1, encoded by SLC7A5. PMID 14770309, 14770310.
- L-Asparagine [cytosol] + L-Proline [extracellular space] <=> L-Asparagine [extracellular space] + L-Proline [cytosol]. Amino Acid-Polyamine-Organocation (Apc) Tcdb:2.A.3.8.1, encoded by SLC7A5. PMID 14770309, 14770310.
- L-Asparagine [extracellular space] + L-Valine [cytosol] <=> L-Asparagine [cytosol] + L-Valine [extracellular space]. Amino Acid-Polyamine-Organocation (Apc) Tcdb:2.A.3.8.1, encoded by SLC7A5. PMID 14770309, 14770310.
- L-Asparagine [extracellular space] + L-Threonine [cytosol] <=> L-Asparagine [cytosol] + L-Threonine [extracellular space]. Amino Acid-Polyamine-Organocation (Apc) Tcdb:2.A.3.8.1, encoded by SLC7A5. PMID 14770309, 14770310.
- L-Asparagine [extracellular space] + L-Homoserine [cytosol] <=> L-Asparagine [cytosol] + L-Homoserine [extracellular space]. Amino Acid-Polyamine-Organocation (Apc) Tcdb:2.A.3.8.1, encoded by SLC7A5. PMID 14770309, 14770310.
- L-Asparagine [extracellular space] + L-Isoleucine [cytosol] <=> L-Asparagine [cytosol] + L-Isoleucine [extracellular space]. Amino Acid-Polyamine-Organocation (Apc) Tcdb:2.A.3.8.1, encoded by SLC7A5. PMID 14770309, 14770310.
- Sodium [extracellular space] + L-Asparagine [cytosol] + Glycine [extracellular space] => Sodium [cytosol] + L-Asparagine [extracellular space] + Glycine [cytosol]. Y+Lat2 Utilized Transport, encoded by SLC7A6. PMID 14770309, 14770310.
- Sodium [extracellular space] + L-Asparagine [extracellular space] + Glycine [cytosol] => Sodium [cytosol] + L-Asparagine [cytosol] + Glycine [extracellular space]. Y+Lat2 Utilized Transport, encoded by SLC7A6. PMID 14770309, 14770310.
- Sodium [extracellular space] + L-Asparagine [cytosol] + L-Methionine [extracellular space] => Sodium [cytosol] + L-Asparagine [extracellular space] + L-Methionine [cytosol]. Y+Lat2 Utilized Transport, encoded by SLC7A6. PMID 14770309, 14770310.
- Sodium [extracellular space] + L-Asparagine [extracellular space] + L-Methionine [cytosol] => Sodium [cytosol] + L-Asparagine [cytosol] + L-Methionine [extracellular space]. Y+Lat2 Utilized Transport, encoded by SLC7A6. PMID 14770309, 14770310.
- Sodium [extracellular space] + L-Asparagine [cytosol] + L-Tryptophan [extracellular space] => Sodium [cytosol] + L-Asparagine [extracellular space] + L-Tryptophan [cytosol]. Y+Lat2 Utilized Transport, encoded by SLC7A6. PMID 14770309, 14770310.
- Sodium [extracellular space] + L-Asparagine [extracellular space] + L-Tryptophan [cytosol] => Sodium [cytosol] + L-Asparagine [cytosol] + L-Tryptophan [extracellular space]. Y+Lat2 Utilized Transport, encoded by SLC7A6. PMID 14770309, 14770310.
- Sodium [extracellular space] + L-Asparagine [cytosol] + L-Phenylalanine [extracellular space] => Sodium [cytosol] + L-Asparagine [extracellular space] + L-Phenylalanine [cytosol]. Y+Lat2 Utilized Transport, encoded by SLC7A6. PMID 14770309, 14770310.
- Sodium [extracellular space] + L-Asparagine [extracellular space] + L-Phenylalanine [cytosol] => Sodium [cytosol] + L-Asparagine [cytosol] + L-Phenylalanine [extracellular space]. Y+Lat2 Utilized Transport, encoded by SLC7A6. PMID 14770309, 14770310.
- Sodium [extracellular space] + L-Asparagine [cytosol] + L-Tyrosine [extracellular space] => Sodium [cytosol] + L-Asparagine [extracellular space] + L-Tyrosine [cytosol]. Y+Lat2 Utilized Transport, encoded by SLC7A6. PMID 14770309, 14770310.
- Sodium [extracellular space] + L-Asparagine [extracellular space] + L-Tyrosine [cytosol] => Sodium [cytosol] + L-Asparagine [cytosol] + L-Tyrosine [extracellular space]. Y+Lat2 Utilized Transport, encoded by SLC7A6. PMID 14770309, 14770310.
- Sodium [extracellular space] + L-Asparagine [cytosol] + L-Leucine [extracellular space] => Sodium [cytosol] + L-Asparagine [extracellular space] + L-Leucine [cytosol]. Y+Lat2 Utilized Transport, encoded by SLC7A6. PMID 14770309, 14770310.
- Sodium [extracellular space] + L-Asparagine [extracellular space] + L-Leucine [cytosol] => Sodium [cytosol] + L-Asparagine [cytosol] + L-Leucine [extracellular space]. Y+Lat2 Utilized Transport, encoded by SLC7A6. PMID 14770309, 14770310.
- Sodium [extracellular space] + L-Asparagine [cytosol] + L-Proline [extracellular space] => Sodium [cytosol] + L-Asparagine [extracellular space] + L-Proline [cytosol]. Y+Lat2 Utilized Transport, encoded by SLC7A6. PMID 14770309, 14770310.
- Sodium [extracellular space] + L-Asparagine [extracellular space] + L-Proline [cytosol] => Sodium [cytosol] + L-Asparagine [cytosol] + L-Proline [extracellular space]. Y+Lat2 Utilized Transport, encoded by SLC7A6. PMID 14770309, 14770310.
- Sodium [extracellular space] + L-Asparagine [cytosol] + L-Valine [extracellular space] => Sodium [cytosol] + L-Asparagine [extracellular space] + L-Valine [cytosol]. Y+Lat2 Utilized Transport, encoded by SLC7A6. PMID 14770309, 14770310.
- Sodium [extracellular space] + L-Asparagine [extracellular space] + L-Valine [cytosol] => Sodium [cytosol] + L-Asparagine [cytosol] + L-Valine [extracellular space]. Y+Lat2 Utilized Transport, encoded by SLC7A6. PMID 14770309, 14770310.
- Sodium [extracellular space] + L-Asparagine [cytosol] + L-Homoserine [extracellular space] => Sodium [cytosol] + L-Asparagine [extracellular space] + L-Homoserine [cytosol]. Y+Lat2 Utilized Transport, encoded by SLC7A6. PMID 14770309, 14770310.
- Sodium [extracellular space] + L-Asparagine [extracellular space] + L-Homoserine [cytosol] => Sodium [cytosol] + L-Asparagine [cytosol] + L-Homoserine [extracellular space]. Y+Lat2 Utilized Transport, encoded by SLC7A6. PMID 14770309, 14770310.
- Sodium [extracellular space] + L-Asparagine [cytosol] + L-Isoleucine [extracellular space] => Sodium [cytosol] + L-Asparagine [extracellular space] + L-Isoleucine [cytosol]. Y+Lat2 Utilized Transport, encoded by SLC7A6. PMID 14770309, 14770310.
- Sodium [extracellular space] + L-Asparagine [extracellular space] + L-Isoleucine [cytosol] => Sodium [cytosol] + L-Asparagine [cytosol] + L-Isoleucine [extracellular space]. Y+Lat2 Utilized Transport, encoded by SLC7A6. PMID 14770309, 14770310.
- L-Asparagine [cytosol] + L-Lysine [extracellular space] => L-Asparagine [extracellular space] + L-Lysine [cytosol]. Amino Acid-Polyamine-Organocation (Apc) Tcdb:2.A.3.8.15, encoded by SLC7A9. PMID 14770309, 14770310.
- Sodium [extracellular space] + L-Asparagine [extracellular space] + L-Lysine [cytosol] => Sodium [cytosol] + L-Asparagine [cytosol] + L-Lysine [extracellular space]. Y+Lat2 Utilized Transport, encoded by SLC7A6. PMID 14770309, 14770310.
- L-Asparagine [cytosol] + Ornithine [extracellular space] => Ornithine [cytosol] + L-Asparagine [extracellular space]. Amino Acid-Polyamine-Organocation (Apc) Tcdb:2.A.3.8.15, encoded by SLC7A9. PMID 14770309, 14770310.
- Sodium [extracellular space] + Ornithine [cytosol] + L-Asparagine [extracellular space] => Sodium [cytosol] + L-Asparagine [cytosol] + Ornithine [extracellular space]. Y+Lat2 Utilized Transport, encoded by SLC7A6. PMID 14770309, 14770310.
- L-Asparagine [cytosol] + L-Histidine [extracellular space] => L-Asparagine [extracellular space] + L-Histidine [cytosol]. Amino Acid-Polyamine-Organocation (Apc) Tcdb:2.A.3.8.15, encoded by SLC7A9. PMID 14770309, 14770310.
- Sodium [extracellular space] + L-Asparagine [extracellular space] + L-Histidine [cytosol] => Sodium [cytosol] + L-Asparagine [cytosol] + L-Histidine [extracellular space]. Y+Lat2 Utilized Transport, encoded by SLC7A6. PMID 14770309, 14770310.
- L-Asparagine [cytosol] + L-Citrulline [extracellular space] => L-Asparagine [extracellular space] + L-Citrulline [cytosol]. Amino Acid-Polyamine-Organocation (Apc) Tcdb:2.A.3.8.15, encoded by SLC7A9. PMID 14770309, 14770310.
- Sodium [extracellular space] + L-Asparagine [extracellular space] + L-Citrulline [cytosol] => Sodium [cytosol] + L-Asparagine [cytosol] + L-Citrulline [extracellular space]. Y+Lat2 Utilized Transport, encoded by SLC7A6. PMID 14770309, 14770310.
- L-Asparagine [extracellular space] <=> L-Asparagine [cytosol]. Major Facilitator (Mfs) Tcdb:2.A.1.44.1, encoded by SLC43A1. PMID 10049700, 10574970, 11389679, 11557028, 11564694, 12824232, 12930836, 14574404, 16288981, 911815.
- L-Citrulline [cytosol] + L-Histidine [extracellular space] <=> L-Histidine [cytosol] + L-Citrulline [extracellular space]. Y+Lat2 Utilized Transport, encoded by SLC7A6. PMID 14770309, 14770310.
- Glycine [cytosol] + L-Citrulline [extracellular space] => Glycine [extracellular space] + L-Citrulline [cytosol]. Amino Acid-Polyamine-Organocation (Apc) Tcdb:2.A.3.8.15, encoded by SLC7A9. PMID 14770309, 14770310.
- Sodium [extracellular space] + Glycine [extracellular space] + L-Citrulline [cytosol] => Sodium [cytosol] + Glycine [cytosol] + L-Citrulline [extracellular space]. Y+Lat2 Utilized Transport, encoded by SLC7A6. PMID 14770309, 14770310.
- L-Glutamine [cytosol] + L-Citrulline [extracellular space] => L-Glutamine [extracellular space] + L-Citrulline [cytosol]. Amino Acid-Polyamine-Organocation (Apc) Tcdb:2.A.3.8.15, encoded by SLC7A9. PMID 14770309, 14770310.
- Sodium [extracellular space] + L-Glutamine [extracellular space] + L-Citrulline [cytosol] => Sodium [cytosol] + L-Glutamine [cytosol] + L-Citrulline [extracellular space]. Y+Lat2 Utilized Transport, encoded by SLC7A6. PMID 14770309, 14770310.
- L-Serine [cytosol] + L-Citrulline [extracellular space] => L-Serine [extracellular space] + L-Citrulline [cytosol]. Amino Acid-Polyamine-Organocation (Apc) Tcdb:2.A.3.8.15, encoded by SLC7A9. PMID 14770309, 14770310.
- Sodium [extracellular space] + L-Serine [extracellular space] + L-Citrulline [cytosol] => Sodium [cytosol] + L-Serine [cytosol] + L-Citrulline [extracellular space]. Y+Lat2 Utilized Transport, encoded by SLC7A6. PMID 14770309, 14770310.
- L-Methionine [cytosol] + L-Citrulline [extracellular space] => L-Citrulline [cytosol] + L-Methionine [extracellular space]. Amino Acid-Polyamine-Organocation (Apc) Tcdb:2.A.3.8.15, encoded by SLC7A9. PMID 14770309, 14770310.
- Sodium [extracellular space] + L-Citrulline [cytosol] + L-Methionine [extracellular space] => Sodium [cytosol] + L-Methionine [cytosol] + L-Citrulline [extracellular space]. Y+Lat2 Utilized Transport, encoded by SLC7A6. PMID 14770309, 14770310.
- L-Tryptophan [cytosol] + L-Citrulline [extracellular space] => L-Citrulline [cytosol] + L-Tryptophan [extracellular space]. Amino Acid-Polyamine-Organocation (Apc) Tcdb:2.A.3.8.15, encoded by SLC7A9. PMID 14770309, 14770310.
- Sodium [extracellular space] + L-Citrulline [cytosol] + L-Tryptophan [extracellular space] => Sodium [cytosol] + L-Tryptophan [cytosol] + L-Citrulline [extracellular space]. Y+Lat2 Utilized Transport, encoded by SLC7A6. PMID 14770309, 14770310.
- L-Phenylalanine [cytosol] + L-Citrulline [extracellular space] => L-Citrulline [cytosol] + L-Phenylalanine [extracellular space]. Amino Acid-Polyamine-Organocation (Apc) Tcdb:2.A.3.8.15, encoded by SLC7A9. PMID 14770309, 14770310.
- Sodium [extracellular space] + L-Citrulline [cytosol] + L-Phenylalanine [extracellular space] => Sodium [cytosol] + L-Phenylalanine [cytosol] + L-Citrulline [extracellular space]. Y+Lat2 Utilized Transport, encoded by SLC7A6. PMID 14770309, 14770310.
- L-Tyrosine [cytosol] + L-Citrulline [extracellular space] => L-Citrulline [cytosol] + L-Tyrosine [extracellular space]. Amino Acid-Polyamine-Organocation (Apc) Tcdb:2.A.3.8.15, encoded by SLC7A9. PMID 14770309, 14770310.
- Sodium [extracellular space] + L-Citrulline [cytosol] + L-Tyrosine [extracellular space] => Sodium [cytosol] + L-Tyrosine [cytosol] + L-Citrulline [extracellular space]. Y+Lat2 Utilized Transport, encoded by SLC7A6. PMID 14770309, 14770310.
- L-Cysteine [cytosol] + L-Citrulline [extracellular space] => L-Cysteine [extracellular space] + L-Citrulline [cytosol]. Amino Acid-Polyamine-Organocation (Apc) Tcdb:2.A.3.8.15, encoded by SLC7A9. PMID 14770309, 14770310.
- Sodium [extracellular space] + L-Cysteine [extracellular space] + L-Citrulline [cytosol] => Sodium [cytosol] + L-Cysteine [cytosol] + L-Citrulline [extracellular space]. Y+Lat2 Utilized Transport, encoded by SLC7A6. PMID 14770309, 14770310.
- L-Leucine [cytosol] + L-Citrulline [extracellular space] => L-Citrulline [cytosol] + L-Leucine [extracellular space]. Amino Acid-Polyamine-Organocation (Apc) Tcdb:2.A.3.8.15, encoded by SLC7A9. PMID 14770309, 14770310.
- Sodium [extracellular space] + L-Citrulline [cytosol] + L-Leucine [extracellular space] => Sodium [cytosol] + L-Leucine [cytosol] + L-Citrulline [extracellular space]. Y+Lat2 Utilized Transport, encoded by SLC7A6. PMID 14770309, 14770310.
- L-Proline [cytosol] + L-Citrulline [extracellular space] => L-Citrulline [cytosol] + L-Proline [extracellular space]. Amino Acid-Polyamine-Organocation (Apc) Tcdb:2.A.3.8.15, encoded by SLC7A9. PMID 14770309, 14770310.
- Sodium [extracellular space] + L-Citrulline [cytosol] + L-Proline [extracellular space] => Sodium [cytosol] + L-Proline [cytosol] + L-Citrulline [extracellular space]. Y+Lat2 Utilized Transport, encoded by SLC7A6. PMID 14770309, 14770310.
- L-Valine [cytosol] + L-Citrulline [extracellular space] => L-Citrulline [cytosol] + L-Valine [extracellular space]. Amino Acid-Polyamine-Organocation (Apc) Tcdb:2.A.3.8.15, encoded by SLC7A9. PMID 14770309, 14770310.
- Sodium [extracellular space] + L-Citrulline [cytosol] + L-Valine [extracellular space] => Sodium [cytosol] + L-Valine [cytosol] + L-Citrulline [extracellular space]. Y+Lat2 Utilized Transport, encoded by SLC7A6. PMID 14770309, 14770310.
- L-Threonine [cytosol] + L-Citrulline [extracellular space] => L-Threonine [extracellular space] + L-Citrulline [cytosol]. Amino Acid-Polyamine-Organocation (Apc) Tcdb:2.A.3.8.15, encoded by SLC7A9. PMID 14770309, 14770310.
- Sodium [extracellular space] + L-Threonine [extracellular space] + L-Citrulline [cytosol] => Sodium [cytosol] + L-Threonine [cytosol] + L-Citrulline [extracellular space]. Y+Lat2 Utilized Transport, encoded by SLC7A6. PMID 14770309, 14770310.
- L-Homoserine [cytosol] + L-Citrulline [extracellular space] => L-Citrulline [cytosol] + L-Homoserine [extracellular space]. Amino Acid-Polyamine-Organocation (Apc) Tcdb:2.A.3.8.15, encoded by SLC7A9. PMID 14770309, 14770310.
- Sodium [extracellular space] + L-Citrulline [cytosol] + L-Homoserine [extracellular space] => Sodium [cytosol] + L-Homoserine [cytosol] + L-Citrulline [extracellular space]. Y+Lat2 Utilized Transport, encoded by SLC7A6. PMID 14770309, 14770310.
- L-Isoleucine [cytosol] + L-Citrulline [extracellular space] => L-Citrulline [cytosol] + L-Isoleucine [extracellular space]. Amino Acid-Polyamine-Organocation (Apc) Tcdb:2.A.3.8.15, encoded by SLC7A9. PMID 14770309, 14770310.
- Sodium [extracellular space] + L-Citrulline [cytosol] + L-Isoleucine [extracellular space] => Sodium [cytosol] + L-Isoleucine [cytosol] + L-Citrulline [extracellular space]. Y+Lat2 Utilized Transport, encoded by SLC7A6. PMID 14770309, 14770310.
- L-Isoleucine [extracellular space] <=> L-Isoleucine [cytosol]. Transport of L-Isoleucine  via Diffusion, encoded by SLC43A1 or SLC43A2. PMID 12930836, 14624363, 15659399.
- Glycine [extracellular space] + L-Isoleucine [cytosol] <=> Glycine [cytosol] + L-Isoleucine [extracellular space]. Amino Acid-Polyamine-Organocation (Apc) Tcdb:2.A.3.8.1, encoded by SLC7A5. PMID 14770309, 14770310.
- L-Cysteine [cytosol] + Glycine [extracellular space] <=> L-Cysteine [extracellular space] + Glycine [cytosol]. L-Cysteine/Glycine Reversible Exchanger, encoded by ((SLC3A2) and (SLC7A8)) or ((SLC7A10) and (SLC3A2)). PMID 10734121, 10863037, 14770310. Merged CYSGLYexR and CYSGLYex - (May 2011) IT
- Sodium [extracellular space] + L-Cysteine [extracellular space] + L-Glutamine [cytosol] => Sodium [cytosol] + L-Cysteine [cytosol] + L-Glutamine [extracellular space]. L-Cysteine/L-Glutamine Na-Dependent Exchange (Cys-L In), encoded by SLC1A5. PMID 14530974. SAB  see Kanai and Hediger 2004 (2003), PMID 14530974
- L-Cysteine [extracellular space] <=> L-Cysteine [cytosol]. Transport of L-Cysteine  via Diffusion, encoded by SLC43A2. PMID 14624363, 15659399.
- Sodium [extracellular space] + L-Cysteine [cytosol] + L-Glutamine [extracellular space] => Sodium [cytosol] + L-Cysteine [extracellular space] + L-Glutamine [cytosol]. L-Cysteine/L-Glutamine Na-Dependent Exchange (Gln-L In), encoded by SLC1A5. PMID 14530974. SAB  see Kanai and Hediger 2004 (2003), PMID 14530974
- Sodium [extracellular space] + L-Cysteine [extracellular space] + L-Serine [cytosol] => Sodium [cytosol] + L-Cysteine [cytosol] + L-Serine [extracellular space]. L-Serine/L-Cysteine Na-Dependent Exchange (Cys-L In), encoded by SLC1A4 or SLC1A5. PMID 14530974. SAB  see Kanai and Hediger 2004 (2003), PMID 14530974
- Sodium [extracellular space] + L-Cysteine [cytosol] + L-Serine [extracellular space] => Sodium [cytosol] + L-Cysteine [extracellular space] + L-Serine [cytosol]. L-Serine/L-Cysteine Na-Dependent Exchange (Ser-L In), encoded by SLC1A4 or SLC1A5. PMID 14530974. SAB  see Kanai and Hediger 2004 (2003), PMID 14530974
- Sodium [extracellular space] + L-Cysteine [extracellular space] => Sodium [cytosol] + L-Cysteine [cytosol]. Transport of L-Cysteine   via Sodium Symport, Reversible, encoded by SLC6A14 or SLC38A2 or ((SLC6A19) and (CLTRN)) or ((SLC6A19) and (ACE2)). PMID 11133652, 12719981.
- Sodium [extracellular space] + L-Cysteine [cytosol] + L-Threonine [extracellular space] => Sodium [cytosol] + L-Cysteine [extracellular space] + L-Threonine [cytosol]. L-Cysteine/L-Threonine Na-Dependent Exchange (Thr-L In), encoded by SLC1A4 or SLC1A5. PMID 14530974. SAB  see Kanai and Hediger 2004 (2003), PMID 14530974
- Sodium [extracellular space] + L-Cysteine [extracellular space] + L-Threonine [cytosol] => Sodium [cytosol] + L-Cysteine [cytosol] + L-Threonine [extracellular space]. L-Cysteine/L-Threonine Na-Dependent Exchange (Cys-L In), encoded by SLC1A4 or SLC1A5. PMID 14530974. SAB  see Kanai and Hediger 2004 (2003), PMID 14530974
- L-Cysteine [cytosol] + L-Serine [extracellular space] <=> L-Cysteine [extracellular space] + L-Serine [cytosol]. Amino Acid-Polyamine-Organocation (Apc) Tcdb:2.A.3.8.1, encoded by SLC7A5. PMID 14770309, 14770310.
- L-Cysteine [cytosol] + L-Methionine [extracellular space] <=> L-Cysteine [extracellular space] + L-Methionine [cytosol]. Amino Acid-Polyamine-Organocation (Apc) Tcdb:2.A.3.8.1, encoded by SLC7A5. PMID 14770309, 14770310.
- L-Cysteine [cytosol] + L-Tryptophan [extracellular space] <=> L-Cysteine [extracellular space] + L-Tryptophan [cytosol]. Amino Acid-Polyamine-Organocation (Apc) Tcdb:2.A.3.8.1, encoded by SLC7A5. PMID 14770309, 14770310.
- L-Cysteine [cytosol] + L-Phenylalanine [extracellular space] <=> L-Cysteine [extracellular space] + L-Phenylalanine [cytosol]. Amino Acid-Polyamine-Organocation (Apc) Tcdb:2.A.3.8.1, encoded by SLC7A5. PMID 14770309, 14770310.
- L-Cysteine [cytosol] + L-Tyrosine [extracellular space] <=> L-Cysteine [extracellular space] + L-Tyrosine [cytosol]. Amino Acid-Polyamine-Organocation (Apc) Tcdb:2.A.3.8.1, encoded by SLC7A5. PMID 14770309, 14770310.
- L-Cysteine [extracellular space] + L-Leucine [cytosol] <=> L-Cysteine [cytosol] + L-Leucine [extracellular space]. Amino Acid-Polyamine-Organocation (Apc) Tcdb:2.A.3.8.1, encoded by SLC7A5. PMID 14770309, 14770310.
- L-Cysteine [extracellular space] + L-Proline [cytosol] <=> L-Cysteine [cytosol] + L-Proline [extracellular space]. Amino Acid-Polyamine-Organocation (Apc) Tcdb:2.A.3.8.1, encoded by SLC7A5. PMID 14770309, 14770310.
- L-Cysteine [extracellular space] + L-Valine [cytosol] <=> L-Cysteine [cytosol] + L-Valine [extracellular space]. Amino Acid-Polyamine-Organocation (Apc) Tcdb:2.A.3.8.1, encoded by SLC7A5. PMID 14770309, 14770310.
- L-Cysteine [extracellular space] + L-Threonine [cytosol] <=> L-Cysteine [cytosol] + L-Threonine [extracellular space]. Amino Acid-Polyamine-Organocation (Apc) Tcdb:2.A.3.8.1, encoded by SLC7A5. PMID 14770309, 14770310.
- L-Cysteine [extracellular space] + L-Homoserine [cytosol] <=> L-Cysteine [cytosol] + L-Homoserine [extracellular space]. Amino Acid-Polyamine-Organocation (Apc) Tcdb:2.A.3.8.1, encoded by SLC7A5. PMID 14770309, 14770310.
- L-Cysteine [extracellular space] + L-Isoleucine [cytosol] <=> L-Cysteine [cytosol] + L-Isoleucine [extracellular space]. Amino Acid-Polyamine-Organocation (Apc) Tcdb:2.A.3.8.1, encoded by SLC7A5. PMID 14770309, 14770310.
- Sodium [extracellular space] + L-Cysteine [cytosol] + Glycine [extracellular space] => Sodium [cytosol] + L-Cysteine [extracellular space] + Glycine [cytosol]. Y+Lat2 Utilized Transport, encoded by SLC7A6. PMID 14770309, 14770310.
- Sodium [extracellular space] + L-Cysteine [extracellular space] + Glycine [cytosol] => Sodium [cytosol] + L-Cysteine [cytosol] + Glycine [extracellular space]. Y+Lat2 Utilized Transport, encoded by SLC7A6. PMID 14770309, 14770310.
- Sodium [extracellular space] + L-Cysteine [cytosol] + L-Methionine [extracellular space] => Sodium [cytosol] + L-Cysteine [extracellular space] + L-Methionine [cytosol]. Y+Lat2 Utilized Transport, encoded by SLC7A6. PMID 14770309, 14770310.
- Sodium [extracellular space] + L-Cysteine [extracellular space] + L-Methionine [cytosol] => Sodium [cytosol] + L-Cysteine [cytosol] + L-Methionine [extracellular space]. Y+Lat2 Utilized Transport, encoded by SLC7A6. PMID 14770309, 14770310.
- Sodium [extracellular space] + L-Cysteine [cytosol] + L-Tryptophan [extracellular space] => Sodium [cytosol] + L-Cysteine [extracellular space] + L-Tryptophan [cytosol]. Y+Lat2 Utilized Transport, encoded by SLC7A6. PMID 14770309, 14770310.
- Sodium [extracellular space] + L-Cysteine [extracellular space] + L-Tryptophan [cytosol] => Sodium [cytosol] + L-Cysteine [cytosol] + L-Tryptophan [extracellular space]. Y+Lat2 Utilized Transport, encoded by SLC7A6. PMID 14770309, 14770310.
- Sodium [extracellular space] + L-Cysteine [cytosol] + L-Phenylalanine [extracellular space] => Sodium [cytosol] + L-Cysteine [extracellular space] + L-Phenylalanine [cytosol]. Y+Lat2 Utilized Transport, encoded by SLC7A6. PMID 14770309, 14770310.
- Sodium [extracellular space] + L-Cysteine [extracellular space] + L-Phenylalanine [cytosol] => Sodium [cytosol] + L-Cysteine [cytosol] + L-Phenylalanine [extracellular space]. Y+Lat2 Utilized Transport, encoded by SLC7A6. PMID 14770309, 14770310.
- Sodium [extracellular space] + L-Cysteine [cytosol] + L-Tyrosine [extracellular space] => Sodium [cytosol] + L-Cysteine [extracellular space] + L-Tyrosine [cytosol]. Y+Lat2 Utilized Transport, encoded by SLC7A6. PMID 14770309, 14770310.
- Sodium [extracellular space] + L-Cysteine [extracellular space] + L-Tyrosine [cytosol] => Sodium [cytosol] + L-Cysteine [cytosol] + L-Tyrosine [extracellular space]. Y+Lat2 Utilized Transport, encoded by SLC7A6. PMID 14770309, 14770310.
- Sodium [extracellular space] + L-Cysteine [cytosol] + L-Leucine [extracellular space] => Sodium [cytosol] + L-Cysteine [extracellular space] + L-Leucine [cytosol]. Y+Lat2 Utilized Transport, encoded by SLC7A6. PMID 14770309, 14770310.
- Sodium [extracellular space] + L-Cysteine [extracellular space] + L-Leucine [cytosol] => Sodium [cytosol] + L-Cysteine [cytosol] + L-Leucine [extracellular space]. Y+Lat2 Utilized Transport, encoded by SLC7A6. PMID 14770309, 14770310.
- Sodium [extracellular space] + L-Cysteine [cytosol] + L-Proline [extracellular space] => Sodium [cytosol] + L-Cysteine [extracellular space] + L-Proline [cytosol]. Y+Lat2 Utilized Transport, encoded by SLC7A6. PMID 14770309, 14770310.
- Sodium [extracellular space] + L-Cysteine [extracellular space] + L-Proline [cytosol] => Sodium [cytosol] + L-Cysteine [cytosol] + L-Proline [extracellular space]. Y+Lat2 Utilized Transport, encoded by SLC7A6. PMID 14770309, 14770310.
- Sodium [extracellular space] + L-Cysteine [cytosol] + L-Valine [extracellular space] => Sodium [cytosol] + L-Cysteine [extracellular space] + L-Valine [cytosol]. Y+Lat2 Utilized Transport, encoded by SLC7A6. PMID 14770309, 14770310.
- Sodium [extracellular space] + L-Cysteine [extracellular space] + L-Valine [cytosol] => Sodium [cytosol] + L-Cysteine [cytosol] + L-Valine [extracellular space]. Y+Lat2 Utilized Transport, encoded by SLC7A6. PMID 14770309, 14770310.
- Sodium [extracellular space] + L-Cysteine [cytosol] + L-Homoserine [extracellular space] => Sodium [cytosol] + L-Cysteine [extracellular space] + L-Homoserine [cytosol]. Y+Lat2 Utilized Transport, encoded by SLC7A6. PMID 14770309, 14770310.
- Sodium [extracellular space] + L-Cysteine [extracellular space] + L-Homoserine [cytosol] => Sodium [cytosol] + L-Cysteine [cytosol] + L-Homoserine [extracellular space]. Y+Lat2 Utilized Transport, encoded by SLC7A6. PMID 14770309, 14770310.
- Sodium [extracellular space] + L-Cysteine [cytosol] + L-Isoleucine [extracellular space] => Sodium [cytosol] + L-Cysteine [extracellular space] + L-Isoleucine [cytosol]. Y+Lat2 Utilized Transport, encoded by SLC7A6. PMID 14770309, 14770310.
- Sodium [extracellular space] + L-Cysteine [extracellular space] + L-Isoleucine [cytosol] => Sodium [cytosol] + L-Cysteine [cytosol] + L-Isoleucine [extracellular space]. Y+Lat2 Utilized Transport, encoded by SLC7A6. PMID 14770309, 14770310.
- L-Cysteine [cytosol] + L-Lysine [extracellular space] => L-Cysteine [extracellular space] + L-Lysine [cytosol]. Amino Acid-Polyamine-Organocation (Apc) Tcdb:2.A.3.8.15, encoded by SLC7A9. PMID 14770309, 14770310.
- Sodium [extracellular space] + L-Cysteine [extracellular space] + L-Lysine [cytosol] => Sodium [cytosol] + L-Cysteine [cytosol] + L-Lysine [extracellular space]. Y+Lat2 Utilized Transport, encoded by SLC7A6. PMID 14770309, 14770310.
- L-Cysteine [cytosol] + Ornithine [extracellular space] => Ornithine [cytosol] + L-Cysteine [extracellular space]. Amino Acid-Polyamine-Organocation (Apc) Tcdb:2.A.3.8.15, encoded by SLC7A9. PMID 14770309, 14770310.
- Sodium [extracellular space] + Ornithine [cytosol] + L-Cysteine [extracellular space] => Sodium [cytosol] + L-Cysteine [cytosol] + Ornithine [extracellular space]. Y+Lat2 Utilized Transport, encoded by SLC7A6. PMID 14770309, 14770310.
- L-Cysteine [cytosol] + L-Histidine [extracellular space] => L-Cysteine [extracellular space] + L-Histidine [cytosol]. Amino Acid-Polyamine-Organocation (Apc) Tcdb:2.A.3.8.15, encoded by SLC7A9. PMID 14770309, 14770310.
- Sodium [extracellular space] + L-Cysteine [extracellular space] + L-Histidine [cytosol] => Sodium [cytosol] + L-Cysteine [cytosol] + L-Histidine [extracellular space]. Y+Lat2 Utilized Transport, encoded by SLC7A6. PMID 14770309, 14770310.
- H+ [cytosol] + Sodium [extracellular space] + L-Cysteine [extracellular space] <=> H+ [extracellular space] + Sodium [cytosol] + L-Cysteine [cytosol]. Transport of L-Cysteine with Symport of Sodium And Antiport of Proton by Snat5 Transporter, encoded by SLC38A5. PMID 12845534, 18195088. SNAT5 performs both symport with sodium and antiport with proton, for the net transport of neutral amino acid into the cell. Cellular localization has been reported in stomach, brain, liver, lung, small intestine, spleen, colon and kidney. (PMID: 12845534)
- Sodium [extracellular space] + L-Histidine [extracellular space] => Sodium [cytosol] + L-Histidine [cytosol]. L-Histidine Transport in via Sodium Symport, encoded by SLC6A14 or SLC38A2. PMID 10747860, 10930503.
- H+ [cytosol] + 2 Sodium [extracellular space] + L-Histidine [extracellular space] <=> H+ [extracellular space] + 2 Sodium [cytosol] + L-Histidine [cytosol]. Histidine Transport (Na, H Coupled), encoded by SLC38A3. PMID 10823827, 12845534. SAB based om PMID 10823827
- L-Lysine [extracellular space] + L-Histidine [cytosol] <=> L-Lysine [cytosol] + L-Histidine [extracellular space]. Y+Lat2 Utilized Transport, encoded by SLC7A6. PMID 14770309, 14770310.
- L-Histidine [extracellular space] => L-Histidine [cytosol]. L-Histidine Transport via Diffusion (Extracellular to Cytosol), encoded by SLC38A4. PMID 11342143, 11414754.
- L-Histidine [cytosol] + Ornithine [extracellular space] <=> Ornithine [cytosol] + L-Histidine [extracellular space]. Y+Lat2 Utilized Transport, encoded by SLC7A6. PMID 14770309, 14770310.
- Glycine [cytosol] + L-Histidine [extracellular space] => Glycine [extracellular space] + L-Histidine [cytosol]. Amino Acid-Polyamine-Organocation (Apc) Tcdb:2.A.3.8.15, encoded by SLC7A9. PMID 14770309, 14770310.
- Sodium [extracellular space] + Glycine [extracellular space] => Sodium [cytosol] + Glycine [cytosol]. Transport of Glycine  via Sodium Symport, encoded by SLC38A1 or SLC6A14 or SLC38A2 or SLC38A4 or ((SLC6A19) and (CLTRN)) or ((SLC6A19) and (ACE2)). PMID 10747860, 10891391, 10930503, 11325958, 11342143, 11414754. SAB irreversible
- H2O [cytosol] + ATP [cytosol] + Glycine [cytosol] => H+ [cytosol] + ADP [cytosol] + Orthophosphate [cytosol] + Glycine [extracellular space]. Secretion of Glycine  via Secretory Vesicle (ATP Driven), encoded by SLC32A1. PMID 12750892, 15383652. SAB This reaction represents the ATP driven secretion of glu from the cell.  It leaves out the vesicle because a compartment is not available for that. ATP demand is not known for sure stoichiometrically, but 1:1 H coupling ratio is assumed, which could translate to 3 gly/ATP.
- Glycine [cytosol] + D-Serine [extracellular space] <=> Glycine [extracellular space] + D-Serine [cytosol]. D-Serine/Glycine Reversible Antiport, encoded by (SLC7A10) and (SLC3A2). PMID 10734121, 10863037, 14770310.
- Glycine [cytosol] + L-Serine [extracellular space] <=> Glycine [extracellular space] + L-Serine [cytosol]. L-Serine/Glycine Reversible Antiport, encoded by (SLC7A10) and (SLC3A2). PMID 10734121, 10863037, 14770310.
- Glycine [cytosol] + L-Threonine [extracellular space] <=> Glycine [extracellular space] + L-Threonine [cytosol]. L-Threonine/Glycine Reversible Antiport, encoded by (SLC7A10) and (SLC3A2). PMID 10734121, 10863037, 14770310.
- L-Glutamine [cytosol] + Glycine [extracellular space] <=> L-Glutamine [extracellular space] + Glycine [cytosol]. Amino Acid-Polyamine-Organocation (Apc) Tcdb:2.A.3.8.1, encoded by SLC7A5. PMID 14770309, 14770310.
- Sodium [extracellular space] + L-Glutamine [extracellular space] + L-Serine [cytosol] => Sodium [cytosol] + L-Glutamine [cytosol] + L-Serine [extracellular space]. L-Serine/L-Glutamine Na-Dependent Exchange (Gln-L In), encoded by SLC1A5. PMID 14530974. SAB  see Kanai and Hediger 2004 (2003), PMID 14530974
- H+ [cytosol] + 2 Sodium [extracellular space] + L-Glutamine [extracellular space] <=> H+ [extracellular space] + 2 Sodium [cytosol] + L-Glutamine [cytosol]. Glutamine Transport (Na, H Coupled), encoded by SLC38A5 or SLC38A3. PMID 10823827, 12845534. SAB based om PMID 10823827
- L-Glutamine [cytosol] + D-Serine [extracellular space] <=> L-Glutamine [extracellular space] + D-Serine [cytosol]. D-Serine/Glutamine Reversible Antiport, encoded by (SLC7A10) and (SLC3A2). PMID 10734121, 10863037, 14770310.
- Sodium [extracellular space] + L-Glutamine [extracellular space] + L-Threonine [cytosol] => Sodium [cytosol] + L-Glutamine [cytosol] + L-Threonine [extracellular space]. L-Threonine/L-Glutamine Na-Dependent Exchange (Gln-L In), encoded by SLC1A5. PMID 14530974. SAB  see Kanai and Hediger 2004 (2003), PMID 14530974
- L-Glutamine [cytosol] + L-Serine [extracellular space] <=> L-Glutamine [extracellular space] + L-Serine [cytosol]. L-Serine/Glutamine Reversible Antiport, encoded by (SLC7A10) and (SLC3A2). PMID 10734121, 10863037, 14770310.
- L-Glutamine [cytosol] + L-Threonine [extracellular space] <=> L-Glutamine [extracellular space] + L-Threonine [cytosol]. L-Threonine/Glycine Reversible Antiport, encoded by (SLC7A10) and (SLC3A2). PMID 10734121, 10863037, 14770310.
- L-Glutamine [extracellular space] + L-Methionine [cytosol] <=> L-Glutamine [cytosol] + L-Methionine [extracellular space]. Amino Acid-Polyamine-Organocation (Apc) Tcdb:2.A.3.8.1, encoded by SLC7A5. PMID 14770309, 14770310.
- Sodium [extracellular space] + L-Glutamine [cytosol] + L-Serine [extracellular space] => Sodium [cytosol] + L-Glutamine [extracellular space] + L-Serine [cytosol]. L-Serine/L-Glutamine Na-Dependent Exchange (Ser-L In), encoded by SLC1A5. PMID 14530974. SAB  see Kanai and Hediger 2004 (2003), PMID 14530974
- L-Glutamine [extracellular space] + L-Tryptophan [cytosol] <=> L-Glutamine [cytosol] + L-Tryptophan [extracellular space]. Amino Acid-Polyamine-Organocation (Apc) Tcdb:2.A.3.8.1, encoded by SLC7A5. PMID 14770309, 14770310.
- Sodium [extracellular space] + L-Glutamine [cytosol] + L-Threonine [extracellular space] => Sodium [cytosol] + L-Glutamine [extracellular space] + L-Threonine [cytosol]. L-Threonine/L-Glutamine Na-Dependent Exchange (Thr-L In), encoded by SLC1A5. PMID 14530974. SAB  see Kanai and Hediger 2004 (2003), PMID 14530974
- L-Glutamine [extracellular space] + L-Phenylalanine [cytosol] <=> L-Glutamine [cytosol] + L-Phenylalanine [extracellular space]. Amino Acid-Polyamine-Organocation (Apc) Tcdb:2.A.3.8.1, encoded by SLC7A5. PMID 14770309, 14770310.
- L-Glutamine [extracellular space] + L-Tyrosine [cytosol] <=> L-Glutamine [cytosol] + L-Tyrosine [extracellular space]. Amino Acid-Polyamine-Organocation (Apc) Tcdb:2.A.3.8.1, encoded by SLC7A5. PMID 14770309, 14770310.
- L-Glutamine [extracellular space] + L-Leucine [cytosol] <=> L-Glutamine [cytosol] + L-Leucine [extracellular space]. Amino Acid-Polyamine-Organocation (Apc) Tcdb:2.A.3.8.1, encoded by SLC7A5. PMID 14770309, 14770310.
- L-Glutamine [extracellular space] + L-Proline [cytosol] <=> L-Glutamine [cytosol] + L-Proline [extracellular space]. Amino Acid-Polyamine-Organocation (Apc) Tcdb:2.A.3.8.1, encoded by SLC7A5. PMID 14770309, 14770310.
- L-Glutamine [extracellular space] + L-Valine [cytosol] <=> L-Glutamine [cytosol] + L-Valine [extracellular space]. Amino Acid-Polyamine-Organocation (Apc) Tcdb:2.A.3.8.1, encoded by SLC7A5. PMID 14770309, 14770310.
- L-Glutamine [extracellular space] + L-Homoserine [cytosol] <=> L-Glutamine [cytosol] + L-Homoserine [extracellular space]. Amino Acid-Polyamine-Organocation (Apc) Tcdb:2.A.3.8.1, encoded by SLC7A5. PMID 14770309, 14770310.
- L-Glutamine [extracellular space] + L-Isoleucine [cytosol] <=> L-Glutamine [cytosol] + L-Isoleucine [extracellular space]. Amino Acid-Polyamine-Organocation (Apc) Tcdb:2.A.3.8.1, encoded by SLC7A5. PMID 14770309, 14770310.
- Sodium [extracellular space] + L-Glutamine [cytosol] + Glycine [extracellular space] => Sodium [cytosol] + L-Glutamine [extracellular space] + Glycine [cytosol]. Y+Lat2 Utilized Transport, encoded by SLC7A6. PMID 14770309, 14770310.
- Sodium [extracellular space] + L-Glutamine [extracellular space] + Glycine [cytosol] => Sodium [cytosol] + L-Glutamine [cytosol] + Glycine [extracellular space]. Y+Lat2 Utilized Transport, encoded by SLC7A6. PMID 14770309, 14770310.
- Sodium [extracellular space] + L-Glutamine [cytosol] + L-Methionine [extracellular space] => Sodium [cytosol] + L-Glutamine [extracellular space] + L-Methionine [cytosol]. Y+Lat2 Utilized Transport, encoded by SLC7A6. PMID 14770309, 14770310.
- Sodium [extracellular space] + L-Glutamine [extracellular space] + L-Methionine [cytosol] => Sodium [cytosol] + L-Glutamine [cytosol] + L-Methionine [extracellular space]. Y+Lat2 Utilized Transport, encoded by SLC7A6. PMID 14770309, 14770310.
- Sodium [extracellular space] + L-Glutamine [cytosol] + L-Tryptophan [extracellular space] => Sodium [cytosol] + L-Glutamine [extracellular space] + L-Tryptophan [cytosol]. Y+Lat2 Utilized Transport, encoded by SLC7A6. PMID 14770309, 14770310.
- Sodium [extracellular space] + L-Glutamine [extracellular space] + L-Tryptophan [cytosol] => Sodium [cytosol] + L-Glutamine [cytosol] + L-Tryptophan [extracellular space]. Y+Lat2 Utilized Transport, encoded by SLC7A6. PMID 14770309, 14770310.
- Sodium [extracellular space] + L-Glutamine [cytosol] + L-Phenylalanine [extracellular space] => Sodium [cytosol] + L-Glutamine [extracellular space] + L-Phenylalanine [cytosol]. Y+Lat2 Utilized Transport, encoded by SLC7A6. PMID 14770309, 14770310.
- Sodium [extracellular space] + L-Glutamine [extracellular space] + L-Phenylalanine [cytosol] => Sodium [cytosol] + L-Glutamine [cytosol] + L-Phenylalanine [extracellular space]. Y+Lat2 Utilized Transport, encoded by SLC7A6. PMID 14770309, 14770310.
- Sodium [extracellular space] + L-Glutamine [cytosol] + L-Tyrosine [extracellular space] => Sodium [cytosol] + L-Glutamine [extracellular space] + L-Tyrosine [cytosol]. Y+Lat2 Utilized Transport, encoded by SLC7A6. PMID 14770309, 14770310.
- Sodium [extracellular space] + L-Glutamine [extracellular space] + L-Tyrosine [cytosol] => Sodium [cytosol] + L-Glutamine [cytosol] + L-Tyrosine [extracellular space]. Y+Lat2 Utilized Transport, encoded by SLC7A6. PMID 14770309, 14770310.

Subsystem: Transport, extracellular